One subsystem of 2016_06_23_gapped_meoh_producing (austinmprince/SystemsBio), a genome-scale metabolic model of an organism or community that the file does not name: 8 reactions and 5 genes.

1. GTP 7,8-8,9-dihydrolase, EC 3.5.4.16
   H2O + GTP → Formamidopyrimidine nucleoside triphosphate  (cytosol)
   Genes: MMP0034

2. Formamidopyrimidine nucleoside triphosphate 7,8-8,9-dihydrolase, EC 3.5.4.16
   H2O + Formamidopyrimidine nucleoside triphosphate ⇌ H+ + 2,5-Diaminopyrimidine nucleoside triphosphate + Formate  (cytosol)
   Genes: MMP0034

3. GTP 7,8-8,9-dihydrolase, EC 3.5.4.16, 6.-.-.-
   2,5-Diaminopyrimidine nucleoside triphosphate ⇌ 2,5-Diamino-6-(5'-triphosphoryl-3',4'-trihydroxy-2'-oxopentyl)- amino-4-oxopyrimidine  (cytosol)
   Genes: MMP0034

4. 2-Amino-4-hydroxy-6-(erythro-1,2,3-trihydroxypropyl), EC 3.5.4.16
   2,5-Diamino-6-(5'-triphosphoryl-3',4'-trihydroxy-2'-oxopentyl)- amino-4-oxopyrimidine → H2O + 7,8-Dihydroneopterin 3'-triphosphate  (cytosol)
   Genes: MMP0034

5. GTP 7,8-8,9-dihydrolase, EC 3.5.4.16
   H2O + GTP → H+ + Formate + 7,8-Dihydroneopterin 3'-triphosphate  (cytosol)
   Genes: MMP0034

6. Sedoheptulose-7-phosphate:D-glyceraldehyde-3-phosphate, EC 2.2.1.2
   Sedoheptulose7-phosphate + Glyceraldehyde3-phosphate ⇌ D-fructose-6-phosphate + D-Erythrose4-phosphate  (cytosol)
   Genes: MMP1308

7. dUTP nucleotidohydrolase, EC 3.6.1.19, 3.6.1.23
   H2O + dUTP → PPi + dUMP  (cytosol)
   Genes: MMP1075 or MMP1426

8. chorismate:L-glutamine aminotransferase, EC 2.6.1.85
   L-Glutamine + Chorismate ⇌ L-Glutamate + ADC  (cytosol)
   Genes: MMP1005

Genes: MMP0034, MMP1308, MMP1075, MMP1426, MMP1005

Subsystem: Folate Biosynthesis